Biosynthesis of ansamycins in Singulisphaera acidiphila (strain ATCC BAA-1392 / DSM 18658 / VKM B-2454 / MOB10)
Subsystem of Path2Models BMID000000142412, a genome-scale metabolic model of Singulisphaera acidiphila (strain ATCC BAA-1392 / DSM 18658 / VKM B-2454 / MOB10). It holds 1 reaction and 3 genes.
The model assigns no subsystems; reactions are grouped by the KEGG pathway of their KEGG reaction, so a group may be only a fragment of its pathway. Arrows are two-way because the pipeline did not curate directions.

1. sedoheptulose-7-phosphate:D-glyceraldehyde-3-phosphate glycolaldehydetransferase, EC 2.2.1.-, 2.2.1.1
   sedoheptulose 7-phosphate(2-) + 1-deoxy-1-imino-D-erythrose 4-phosphate ⇌ 3-amino-3-deoxy-D-fructose 6-phosphate + D-ribose 5-phosphate  (intracellular)
   Genes: Sinac_2018 or Sinac_3354 or Sinac_3355

Genes: Sinac_2018, Sinac_3354, Sinac_3355